iMM1415 (opencobra/m_model_collection): Thiamine metabolism
Organism: Mus musculus
5 reactions and 2 genes.
The model file names no subsystems; reactions are grouped by the subsystem or pathway that their identifiers have in BiGG, VMH, KEGG or MetaCyc, so a group may be only a fragment of its pathway.

- Thiamine diphosphate + H2O -> Phosphate + H+ + Thiamin monophosphate in the mitochondria. Thiamin pyrophosphatase, mitochondrial (EC 3.6.1, 3.6.1.-, 3.6.1.15), no gene assigned.
- H2O + Thiamin monophosphate -> Thiamin + Phosphate in the cytosol. Thiamin phosphatase (EC 3.1.3.2), no gene assigned.
- Thiamin + ATP C10H12N5O13P3 -> H+ + Thiamine diphosphate + AMP C10H12N5O7P in the cytosol. Thiamine diphosphokinase (EC 2.7.6.2), encoded by Tpk1.
- ATP C10H12N5O13P3 + Thiamine diphosphate -> Thiamin triphosphate C12H16N4O10P3S + ADP C10H12N5O10P2 in the cytosol. Thiamine diphosphate kinase (EC 2.7.4.15, 2.7.6.2), no gene assigned.
- H2O + Thiamin triphosphate C12H16N4O10P3S -> Phosphate + H+ + Thiamine diphosphate in the cytosol. Thiamine-triphosphatase (EC 3.6.1.28), encoded by Thtpa.

Genes: Thtpa, Tpk1